Biosynthesis of ansamycins in Rhodopseudomonas palustris (strain TIE-1)
Subsystem of Path2Models BMID000000140819, a genome-scale metabolic model of Rhodopseudomonas palustris (strain TIE-1). It holds 1 reaction and 2 genes.
The model assigns no subsystems; reactions are grouped by the KEGG pathway of their KEGG reaction, so a group may be only a fragment of its pathway. Arrows are two-way because the pipeline did not curate directions.

- sedoheptulose 7-phosphate(2-) + 1-deoxy-1-imino-D-erythrose 4-phosphate <-> 3-amino-3-deoxy-D-fructose 6-phosphate + D-ribose 5-phosphate in the intracellular. sedoheptulose-7-phosphate:D-glyceraldehyde-3-phosphate glycolaldehydetransferase (EC 2.2.1.-, 2.2.1.1), encoded by Rpal_1015 or Rpal_5124.

Genes: Rpal_1015, Rpal_5124